A KEGG organism pathway
Organism: Streptomyces qaidamensis (Prokaryotes > Bacteria > Actinomycetota > Streptomyces)
Projected from a reference pathway through KEGG orthologs, so not all of it need apply to this organism.

Reaction sequence 1
Step 1: Pyruvate => (S)-2-Acetolactate. (S)-2-Acetolactate + CO2 <=> 2 Pyruvate (R00226, EC 2.2.1.6). Catalysed by acetolactate synthase I/II/III large subunit: A4E84_14600, A4E84_22105, A4E84_28185; acetolactate synthase I/III small subunit: A4E84_28190.
Step 2: (S)-2-Acetolactate <=> 3-Hydroxy-3-methyl-2-oxobutanoic acid (R05071, EC 1.1.1.86). Catalysed by ketol-acid reductoisomerase: A4E84_28195.
Step 3: 3-Hydroxy-3-methyl-2-oxobutanoic acid => (R)-2,3-Dihydroxy-3-methylbutanoate. (R)-2,3-Dihydroxy-3-methylbutanoate + NADP+ <=> 3-Hydroxy-3-methyl-2-oxobutanoic acid + NADPH + H+ (R04440, EC 1.1.1.86). Catalysed by ketol-acid reductoisomerase: A4E84_28195.
* Alternative to steps 2-3: (S)-2-Acetolactate => (R)-2,3-Dihydroxy-3-methylbutanoate. (R)-2,3-Dihydroxy-3-methylbutanoate + NADP+ <=> (S)-2-Acetolactate + NADPH + H+ (R04439, EC 1.1.1.86). Catalysed by ketol-acid reductoisomerase: A4E84_28195.
Step 4: (R)-2,3-Dihydroxy-3-methylbutanoate => 3-Methyl-2-oxobutanoic acid. (R)-2,3-Dihydroxy-3-methylbutanoate <=> 3-Methyl-2-oxobutanoic acid + H2O (R04441, EC 4.2.1.9). Catalysed by dihydroxy-acid dehydratase: A4E84_22940.
Step 5: 3-Methyl-2-oxobutanoic acid <=> L-Valine. L-Valine + 2-Oxoglutarate <=> 3-Methyl-2-oxobutanoic acid + L-Glutamate (R01214, EC 2.6.1.42). Catalysed by branched-chain amino acid aminotransferase: A4E84_07635, A4E84_28270.
Step 6: New starting compound: 2-Oxobutanoate => (S)-2-Aceto-2-hydroxybutanoate. Pyruvate + 2-Oxobutanoate <=> (S)-2-Aceto-2-hydroxybutanoate + CO2 (R08648, EC 2.2.1.6). Catalysed by acetolactate synthase I/II/III large subunit: A4E84_14600, A4E84_22105, A4E84_28185; acetolactate synthase I/III small subunit: A4E84_28190.
Step 7: (S)-2-Aceto-2-hydroxybutanoate <=> (R)-3-Hydroxy-3-methyl-2-oxopentanoate (R05069, EC 1.1.1.86). Catalysed by ketol-acid reductoisomerase: A4E84_28195.
Step 8: (R)-3-Hydroxy-3-methyl-2-oxopentanoate => (R)-2,3-Dihydroxy-3-methylpentanoate. (R)-2,3-Dihydroxy-3-methylpentanoate + NADP+ <=> (R)-3-Hydroxy-3-methyl-2-oxopentanoate + NADPH + H+ (R05068, EC 1.1.1.86). Catalysed by ketol-acid reductoisomerase: A4E84_28195.
Step 9: (R)-2,3-Dihydroxy-3-methylpentanoate => (S)-3-Methyl-2-oxopentanoic acid. (R)-2,3-Dihydroxy-3-methylpentanoate <=> (S)-3-Methyl-2-oxopentanoic acid + H2O (R05070, EC 4.2.1.9). Catalysed by dihydroxy-acid dehydratase: A4E84_22940.
Step 10: (S)-3-Methyl-2-oxopentanoic acid <=> L-Isoleucine. L-Isoleucine + 2-Oxoglutarate <=> (S)-3-Methyl-2-oxopentanoic acid + L-Glutamate (R02199, EC 2.6.1.42). Catalysed by branched-chain amino acid aminotransferase: A4E84_07635, A4E84_28270.

Reaction sequence 2
Step 1: L-Aspartate => 4-Phospho-L-aspartate. ATP + L-Aspartate <=> ADP + 4-Phospho-L-aspartate (R00480, EC 2.7.2.4). Catalysed by aspartate kinase: A4E84_21975.
Step 2: 4-Phospho-L-aspartate => L-Aspartate 4-semialdehyde. L-Aspartate 4-semialdehyde + Orthophosphate + NADP+ <=> 4-Phospho-L-aspartate + NADPH + H+ (R02291, EC 1.2.1.11). Catalysed by aspartate-semialdehyde dehydrogenase: A4E84_13940, A4E84_21980.
Step 3: L-Aspartate 4-semialdehyde => (2S,4S)-4-Hydroxy-2,3,4,5-tetrahydrodipicolinate. L-Aspartate 4-semialdehyde + Pyruvate <=> (2S,4S)-4-Hydroxy-2,3,4,5-tetrahydrodipicolinate + H2O (R10147, EC 4.3.3.7). Catalysed by 4-hydroxy-tetrahydrodipicolinate synthase: A4E84_09585, A4E84_09710, A4E84_13215, A4E84_29320.
Step 4: (2S,4S)-4-Hydroxy-2,3,4,5-tetrahydrodipicolinate => 2,3,4,5-Tetrahydrodipicolinate. 2,3,4,5-Tetrahydrodipicolinate + NAD+ + H2O <=> (2S,4S)-4-Hydroxy-2,3,4,5-tetrahydrodipicolinate + NADH + H+ (R04198, EC 1.17.1.8). Catalysed by 4-hydroxy-tetrahydrodipicolinate reductase: A4E84_29295. Alternatively: 2,3,4,5-Tetrahydrodipicolinate + NADP+ + H2O <=> (2S,4S)-4-Hydroxy-2,3,4,5-tetrahydrodipicolinate + NADPH + H+ (R04199, EC 1.17.1.8). Catalysed by 4-hydroxy-tetrahydrodipicolinate reductase: A4E84_29295.
Step 5: 2,3,4,5-Tetrahydrodipicolinate => N-Succinyl-2-L-amino-6-oxoheptanedioate. Succinyl-CoA + 2,3,4,5-Tetrahydrodipicolinate + H2O <=> CoA + N-Succinyl-2-L-amino-6-oxoheptanedioate (R04365, EC 2.3.1.117). Catalysed by 2,3,4,5-tetrahydropyridine-2,6-dicarboxylate N-succinyltransferase: A4E84_09720.
Step 6: N-Succinyl-2-L-amino-6-oxoheptanedioate => N-Succinyl-LL-2,6-diaminoheptanedioate. N-Succinyl-LL-2,6-diaminoheptanedioate + 2-Oxoglutarate <=> N-Succinyl-2-L-amino-6-oxoheptanedioate + L-Glutamate (R04475, EC 2.6.1.17). Catalysed by acetylornithine/N-succinyldiaminopimelate aminotransferase: A4E84_07830; N-succinyldiaminopimelate aminotransferase: A4E84_21775.
Step 7: N-Succinyl-LL-2,6-diaminoheptanedioate => LL-2,6-Diaminoheptanedioate. N-Succinyl-LL-2,6-diaminoheptanedioate + H2O <=> Succinate + LL-2,6-Diaminoheptanedioate (R02734, EC 3.5.1.18). Catalysed by succinyl-diaminopimelate desuccinylase: A4E84_26360.
Step 8: LL-2,6-Diaminoheptanedioate <=> meso-2,6-Diaminoheptanedioate (R02735, EC 5.1.1.7). Catalysed by diaminopimelate epimerase: A4E84_29580.
Step 9: meso-2,6-Diaminoheptanedioate => L-Lysine. meso-2,6-Diaminoheptanedioate <=> L-Lysine + CO2 (R00451, EC 4.1.1.20). Catalysed by diaminopimelate decarboxylase: A4E84_07565, A4E84_16155, A4E84_27330, A4E84_30680.

Reaction sequence 3
Step 1: 5-Phospho-alpha-D-ribose 1-diphosphate => 1-(5-Phospho-D-ribosyl)-ATP. 1-(5-Phospho-D-ribosyl)-ATP + Diphosphate <=> ATP + 5-Phospho-alpha-D-ribose 1-diphosphate (R01071, EC 2.4.2.17). Catalysed by ATP phosphoribosyltransferase: A4E84_07085.
Step 2: 1-(5-Phospho-D-ribosyl)-ATP => Phosphoribosyl-AMP. 1-(5-Phospho-D-ribosyl)-ATP + H2O <=> Phosphoribosyl-AMP + Diphosphate (R04035, EC 3.6.1.31). Catalysed by phosphoribosyl-ATP pyrophosphohydrolase: hisE (A4E84_07090).
Step 3: Phosphoribosyl-AMP => 5-(5-Phospho-D-ribosylaminoformimino)-1-(5-phosphoribosyl)-imidazole-4-carboxamide. Phosphoribosyl-AMP + H2O <=> 5-(5-Phospho-D-ribosylaminoformimino)-1-(5-phosphoribosyl)-imidazole-4-carboxamide (R04037, EC 3.5.4.19). Catalysed by phosphoribosyl-AMP cyclohydrolase: A4E84_10565.
Step 4: 5-(5-Phospho-D-ribosylaminoformimino)-1-(5-phosphoribosyl)-imidazole-4-carboxamide <=> N-(5'-Phospho-D-1'-ribulosylformimino)-5-amino-1-(5''-phospho-D-ribosyl)-4-imidazolecarboxamide (R04640, EC 5.3.1.16). Catalysed by phosphoribosyl isomerase A: A4E84_10585.
Step 5: N-(5'-Phospho-D-1'-ribulosylformimino)-5-amino-1-(5''-phospho-D-ribosyl)-4-imidazolecarboxamide => D-erythro-1-(Imidazol-4-yl)glycerol 3-phosphate. N-(5'-Phospho-D-1'-ribulosylformimino)-5-amino-1-(5''-phospho-D-ribosyl)-4-imidazolecarboxamide + L-Glutamine <=> D-erythro-1-(Imidazol-4-yl)glycerol 3-phosphate + 1-(5'-Phosphoribosyl)-5-amino-4-imidazolecarboxamide + L-Glutamate (R04558, EC 4.3.2.10). Catalysed by imidazole glycerol-phosphate synthase subunit HisF: A4E84_10575; imidazole glycerol-phosphate synthase subunit HisH: A4E84_10590.
Step 6: D-erythro-1-(Imidazol-4-yl)glycerol 3-phosphate => 3-(Imidazol-4-yl)-2-oxopropyl phosphate. D-erythro-1-(Imidazol-4-yl)glycerol 3-phosphate <=> 3-(Imidazol-4-yl)-2-oxopropyl phosphate + H2O (R03457, EC 4.2.1.19). Catalysed by imidazoleglycerol-phosphate dehydratase: A4E84_10595.
Step 7: 3-(Imidazol-4-yl)-2-oxopropyl phosphate => L-Histidinol phosphate. L-Histidinol phosphate + 2-Oxoglutarate <=> 3-(Imidazol-4-yl)-2-oxopropyl phosphate + L-Glutamate (R03243, EC 2.6.1.9). Catalysed by histidinol-phosphate aminotransferase: A4E84_09380, A4E84_10600, A4E84_19800, A4E84_32760.
Step 8: L-Histidinol phosphate => L-Histidinol. L-Histidinol phosphate + H2O <=> L-Histidinol + Orthophosphate (R03013, EC 3.1.3.15). Catalysed by histidinol-phosphatase: A4E84_26720.
Step 9: L-Histidinol => L-Histidinal. L-Histidinol + NAD+ <=> L-Histidinal + NADH + H+ (R03012, EC 1.1.1.23). Catalysed by histidinol dehydrogenase: A4E84_10605.
Step 10: L-Histidinal => L-Histidine. L-Histidinal + H2O + NAD+ <=> L-Histidine + NADH + H+ (R01163, EC 1.1.1.23). Catalysed by histidinol dehydrogenase: A4E84_10605.

Reaction sequence 4
Step 1: Chorismate => Anthranilate. Chorismate + Ammonia <=> Anthranilate + Pyruvate + H2O (R00985, EC 4.1.3.27). Catalysed by anthranilate synthase component I: A4E84_10560, A4E84_32655; anthranilate synthase component II: A4E84_32660. Alternatively: Chorismate + L-Glutamine <=> Anthranilate + Pyruvate + L-Glutamate (R00986, EC 4.1.3.27). Catalysed by anthranilate synthase component I: A4E84_10560, A4E84_32655; anthranilate synthase component II: A4E84_32660.
Step 2: Anthranilate => N-(5-Phospho-D-ribosyl)anthranilate. N-(5-Phospho-D-ribosyl)anthranilate + Diphosphate <=> Anthranilate + 5-Phospho-alpha-D-ribose 1-diphosphate (R01073, EC 2.4.2.18). Catalysed by anthranilate phosphoribosyltransferase: A4E84_11095, A4E84_32670.
Step 3: N-(5-Phospho-D-ribosyl)anthranilate <=> 1-(2-Carboxyphenylamino)-1-deoxy-D-ribulose 5-phosphate (R03509, EC 5.3.1.24). Catalysed by phosphoribosyl isomerase A: A4E84_10585.
Step 4: 1-(2-Carboxyphenylamino)-1-deoxy-D-ribulose 5-phosphate => Indoleglycerol phosphate. 1-(2-Carboxyphenylamino)-1-deoxy-D-ribulose 5-phosphate <=> Indoleglycerol phosphate + CO2 + H2O (R03508, EC 4.1.1.48). Catalysed by indole-3-glycerol phosphate synthase: A4E84_10540, A4E84_32850.
Step 5: Indoleglycerol phosphate => L-Tryptophan. L-Serine + Indoleglycerol phosphate <=> L-Tryptophan + D-Glyceraldehyde 3-phosphate + H2O (R02722, EC 4.2.1.20). Catalysed by tryptophan synthase alpha chain: A4E84_10530; tryptophan synthase beta chain: A4E84_10535; tryptophan synthase beta chain: A4E84_01225.

Reaction sequence 5
Step 1: Glycerone phosphate <=> D-Glyceraldehyde 3-phosphate. D-Glyceraldehyde 3-phosphate <=> Glycerone phosphate (R01015, EC 5.3.1.1). Catalysed by triosephosphate isomerase (TIM): A4E84_09910.
Step 2: D-Glyceraldehyde 3-phosphate <=> 3-Phospho-D-glyceroyl phosphate. D-Glyceraldehyde 3-phosphate + Orthophosphate + NAD+ <=> 3-Phospho-D-glyceroyl phosphate + NADH + H+ (R01061, EC 1.2.1.12). Catalysed by glyceraldehyde 3-phosphate dehydrogenase (phosphorylating): A4E84_09920, A4E84_14115, A4E84_38715.
Step 3: 3-Phospho-D-glyceroyl phosphate <=> 3-Phospho-D-glycerate. ATP + 3-Phospho-D-glycerate <=> ADP + 3-Phospho-D-glyceroyl phosphate (R01512, EC 2.7.2.3). Catalysed by phosphoglycerate kinase: pgk (A4E84_09915).
Step 4: 3-Phospho-D-glycerate <=> 2-Phospho-D-glycerate. 2-Phospho-D-glycerate <=> 3-Phospho-D-glycerate (R01518, EC 5.4.2.11). Catalysed by 2,3-bisphosphoglycerate-dependent phosphoglycerate mutase: A4E84_18320.
Step 5: 2-Phospho-D-glycerate <=> Phosphoenolpyruvate. 2-Phospho-D-glycerate <=> Phosphoenolpyruvate + H2O (R00658, EC 4.2.1.11). Catalysed by enolase 1/2/3: eno (A4E84_16270), A4E84_39180.
Step 6: Phosphoenolpyruvate => Pyruvate. ATP + Pyruvate <=> ADP + Phosphoenolpyruvate (R00200, EC 2.7.1.40). Catalysed by pyruvate kinase: A4E84_10390, A4E84_27665.

Reaction sequence 6
Step 1: L-Aspartate => 4-Phospho-L-aspartate. Reaction R00480 (A4E84_21975), as in step 1 of reaction sequence 2.
Step 2: 4-Phospho-L-aspartate => L-Aspartate 4-semialdehyde. Reaction R02291 (A4E84_13940, A4E84_21980), as in step 2 of reaction sequence 2.
Step 3: L-Aspartate 4-semialdehyde => L-Homoserine. L-Homoserine + NAD+ <=> L-Aspartate 4-semialdehyde + NADH + H+ (R01773, EC 1.1.1.3). Catalysed by homoserine dehydrogenase: A4E84_27335. Alternatively: L-Homoserine + NADP+ <=> L-Aspartate 4-semialdehyde + NADPH + H+ (R01775, EC 1.1.1.3). Catalysed by homoserine dehydrogenase: A4E84_27335.
Step 4: L-Homoserine => O-Phospho-L-homoserine. ATP + L-Homoserine <=> ADP + O-Phospho-L-homoserine (R01771, EC 2.7.1.39). Catalysed by homoserine kinase: A4E84_27345.
Step 5: O-Phospho-L-homoserine => L-Threonine. O-Phospho-L-homoserine + H2O <=> L-Threonine + Orthophosphate (R01466, EC 4.2.3.1). Catalysed by threonine synthase: A4E84_18050, A4E84_27340.

Reaction sequence 7
Step 1: L-Glutamate => N-Acetyl-L-glutamate. Acetyl-CoA + L-Glutamate <=> CoA + N-Acetyl-L-glutamate (R00259, EC 2.3.1.1). Catalysed by amino-acid N-acetyltransferase: A4E84_22815; glutamate N-acetyltransferase / amino-acid N-acetyltransferase: A4E84_07840; N-acetylglutamate synthase: A4E84_26335.
Step 2: N-Acetyl-L-glutamate => N-Acetyl-L-glutamate 5-phosphate. ATP + N-Acetyl-L-glutamate <=> ADP + N-Acetyl-L-glutamate 5-phosphate (R02649, EC 2.7.2.8). Catalysed by acetylglutamate kinase: A4E84_07835, A4E84_35405.
Step 3: N-Acetyl-L-glutamate 5-phosphate => N-Acetyl-L-glutamate 5-semialdehyde. N-Acetyl-L-glutamate 5-semialdehyde + Orthophosphate + NADP+ <=> N-Acetyl-L-glutamate 5-phosphate + NADPH + H+ (R03443, EC 1.2.1.38). Catalysed by N-acetyl-gamma-glutamyl-phosphate reductase: A4E84_07845.
Step 4: N-Acetyl-L-glutamate 5-semialdehyde => N-Acetylornithine. N-Acetylornithine + 2-Oxoglutarate <=> N-Acetyl-L-glutamate 5-semialdehyde + L-Glutamate (R02283, EC 2.6.1.11). Catalysed by acetylornithine/N-succinyldiaminopimelate aminotransferase: A4E84_07830.
Step 5: N-Acetylornithine => L-Ornithine. N-Acetylornithine + L-Glutamate <=> L-Ornithine + N-Acetyl-L-glutamate (R02282, EC 2.3.1.35). Catalysed by glutamate N-acetyltransferase / amino-acid N-acetyltransferase: A4E84_07840.

Reaction sequence 8
Step 1: D-Fructose 6-phosphate + D-Glyceraldehyde 3-phosphate <=> D-Erythrose 4-phosphate + D-Xylulose 5-phosphate (R01067, EC 2.2.1.1). Catalysed by transketolase: A4E84_09815, A4E84_33400, A4E84_34105, A4E84_34910.
Step 2: D-Erythrose 4-phosphate + D-Fructose 6-phosphate <=> Sedoheptulose 7-phosphate + D-Glyceraldehyde 3-phosphate. Sedoheptulose 7-phosphate + D-Glyceraldehyde 3-phosphate <=> D-Erythrose 4-phosphate + D-Fructose 6-phosphate (R08575, EC 2.2.1.2). Catalysed by transaldolase: A4E84_09820, A4E84_34100.
Step 3: Sedoheptulose 7-phosphate + D-Glyceraldehyde 3-phosphate <=> D-Ribose 5-phosphate + D-Xylulose 5-phosphate (R01641, EC 2.2.1.1). Catalysed by transketolase: A4E84_09815, A4E84_33400, A4E84_34105, A4E84_34910.
Step 4: D-Xylulose 5-phosphate <=> D-Ribulose 5-phosphate. D-Ribulose 5-phosphate <=> D-Xylulose 5-phosphate (R01529, EC 5.1.3.1). Catalysed by ribulose-phosphate 3-epimerase: A4E84_07200.
Step 5: D-Ribulose 5-phosphate <=> D-Ribose 5-phosphate. D-Ribose 5-phosphate <=> D-Ribulose 5-phosphate (R01056, EC 5.3.1.6). Catalysed by ribose 5-phosphate isomerase B: A4E84_06020, A4E84_13780.

Reaction sequence 9
Step 1: 3-Phospho-D-glycerate <=> 3-Phosphonooxypyruvate. 3-Phospho-D-glycerate + NAD+ <=> 3-Phosphonooxypyruvate + NADH + H+ (R01513, EC 1.1.1.95). Catalysed by D-3-phosphoglycerate dehydrogenase / 2-oxoglutarate reductase: A4E84_13880, A4E84_22025, A4E84_28200, A4E84_39235.
Step 2: 3-Phosphonooxypyruvate <=> O-Phospho-L-serine. O-Phospho-L-serine + 2-Oxoglutarate <=> 3-Phosphonooxypyruvate + L-Glutamate (R04173, EC 2.6.1.52). Catalysed by phosphoserine aminotransferase: A4E84_17755.
Step 3: O-Phospho-L-serine => L-Serine. O-Phospho-L-serine + H2O <=> L-Serine + Orthophosphate (R00582, EC 3.1.3.3). Catalysed by phosphoserine phosphatase: A4E84_09120.

Reaction sequence 10
Step 1: Oxaloacetate + Acetyl-CoA => Citrate. Citrate + CoA <=> Acetyl-CoA + H2O + Oxaloacetate (R00351, EC 2.3.3.1). Catalysed by citrate synthase: A4E84_14425, A4E84_17645, A4E84_29995, A4E84_30000.
Step 2: Citrate => Isocitrate. Citrate <=> cis-Aconitate + H2O (R01325, EC 4.2.1.3). Catalysed by aconitate hydratase A / 2-methylisocitrate dehydratase: acnA (A4E84_30720). Then: Isocitrate <=> cis-Aconitate + H2O (R01900, EC 4.2.1.3). Catalysed by aconitate hydratase A / 2-methylisocitrate dehydratase: acnA. Alternatively: Citrate <=> Isocitrate (R01324, EC 4.2.1.3). Catalysed by aconitate hydratase A / 2-methylisocitrate dehydratase: acnA.
Step 3: Isocitrate => 2-Oxoglutarate. Isocitrate + NADP+ <=> Oxalosuccinate + NADPH + H+ (R01899, EC 1.1.1.42). Catalysed by isocitrate dehydrogenase: A4E84_35295. Then: Oxalosuccinate <=> 2-Oxoglutarate + CO2 (R00268, EC 1.1.1.42). Catalysed by isocitrate dehydrogenase: A4E84_35295. Alternatively: Isocitrate + NADP+ <=> 2-Oxoglutarate + CO2 + NADPH + H+ (R00267, EC 1.1.1.42). Catalysed by isocitrate dehydrogenase: A4E84_35295.

Reaction sequence 11
Step 1: L-Glutamate => L-Glutamyl 5-phosphate. ATP + L-Glutamate <=> ADP + L-Glutamyl 5-phosphate (R00239, EC 2.7.2.11). Catalysed by glutamate 5-kinase: A4E84_13555.
Step 2: L-Glutamyl 5-phosphate => L-Glutamate 5-semialdehyde. L-Glutamate 5-semialdehyde + Orthophosphate + NADP+ <=> L-Glutamyl 5-phosphate + NADPH + H+ (R03313, EC 1.2.1.41). Catalysed by glutamate-5-semialdehyde dehydrogenase: A4E84_13545.
Step 3: L-Glutamate 5-semialdehyde => (S)-1-Pyrroline-5-carboxylate. L-Glutamate 5-semialdehyde <=> (S)-1-Pyrroline-5-carboxylate + H2O (R03314). Non-enzymatic.
Step 4: (S)-1-Pyrroline-5-carboxylate => L-Proline. L-Proline + NADP+ <=> (S)-1-Pyrroline-5-carboxylate + NADPH + H+ (R01251, EC 1.5.1.2). Catalysed by pyrroline-5-carboxylate reductase: A4E84_22985.

Reaction sequence 12
Step 1: Carbamoyl phosphate + L-Ornithine => L-Citrulline. Carbamoyl phosphate + L-Ornithine <=> Orthophosphate + L-Citrulline (R01398, EC 2.1.3.3). Catalysed by ornithine carbamoyltransferase: A4E84_04210, A4E84_30545.
Step 2: L-Citrulline + L-Aspartate => N-(L-Arginino)succinate. ATP + L-Citrulline + L-Aspartate <=> AMP + Diphosphate + N-(L-Arginino)succinate (R01954, EC 6.3.4.5). Catalysed by argininosuccinate synthase: A4E84_12105, A4E84_31905.
Step 3: N-(L-Arginino)succinate => L-Arginine + Fumarate. N-(L-Arginino)succinate <=> Fumarate + L-Arginine (R01086, EC 4.3.2.1). Catalysed by argininosuccinate lyase: A4E84_07790.

Reaction sequence 13
Step 1: L-Serine + L-Homocysteine => L-Cystathionine. L-Serine + L-Homocysteine <=> L-Cystathionine + H2O (R01290, EC 4.2.1.22). Catalysed by cystathionine beta-synthase: A4E84_16190.
Step 2: L-Cystathionine => L-Cysteine. L-Cystathionine + H2O <=> L-Cysteine + Ammonia + 2-Oxobutanoate (R01001, EC 4.4.1.1). Catalysed by cystathionine gamma-lyase: A4E84_19865.

Reaction sequence 14 (genes listed for only part of it)
Step 1: L-Aspartate => 4-Phospho-L-aspartate. Reaction R00480 (A4E84_21975), as in step 1 of reaction sequence 2.
Step 2: 4-Phospho-L-aspartate => L-Aspartate 4-semialdehyde. Reaction R02291 (A4E84_13940, A4E84_21980), as in step 2 of reaction sequence 2.
Step 3: L-Aspartate 4-semialdehyde => L-Homoserine. Reaction R01773 (A4E84_27335), as in step 3 of reaction sequence 6. Alternatively: Reaction R01775 (A4E84_27335), as in step 3 of reaction sequence 6.
Step 4: L-Homoserine => O-Succinyl-L-homoserine. Reaction R01777. No gene is listed for this step.
Step 5: O-Succinyl-L-homoserine => L-Cystathionine. O-Succinyl-L-homoserine + L-Cysteine <=> L-Cystathionine + Succinate (R03260, EC 2.5.1.48). Catalysed by cystathionine gamma-synthase: A4E84_25540.
Step 6: From the product of step 3: L-Homoserine => O-Phospho-L-homoserine. Reaction R01771 (A4E84_27345), as in step 4 of reaction sequence 6.
Step 7: O-Phospho-L-homoserine => L-Cystathionine. Reaction R13363. No gene is listed for this step.
Step 8: L-Cystathionine => L-Homocysteine. L-Cystathionine + H2O <=> L-Homocysteine + Ammonia + Pyruvate (R01286, EC 4.4.1.13). Catalysed by cysteine-S-conjugate beta-lyase: A4E84_38095.
Step 9: L-Homocysteine => L-Methionine. 5-Methyltetrahydrofolate + L-Homocysteine <=> Tetrahydrofolate + L-Methionine (R00946, EC 2.1.1.13). Catalysed by 5-methyltetrahydrofolate--homocysteine methyltransferase: A4E84_08260.

Reaction sequence 15 (genes listed for only part of it)
Step 1: Phosphoenolpyruvate + D-Erythrose 4-phosphate => 2-Dehydro-3-deoxy-D-arabino-heptonate 7-phosphate. Phosphoenolpyruvate + D-Erythrose 4-phosphate + H2O <=> 2-Dehydro-3-deoxy-D-arabino-heptonate 7-phosphate + Orthophosphate (R01826, EC 2.5.1.54). Catalysed by 3-deoxy-7-phosphoheptulonate synthase: A4E84_10930.
Step 2: 2-Dehydro-3-deoxy-D-arabino-heptonate 7-phosphate => 3-Dehydroquinate. 2-Dehydro-3-deoxy-D-arabino-heptonate 7-phosphate <=> 3-Dehydroquinate + Orthophosphate (R03083, EC 4.2.3.4). Catalysed by 3-dehydroquinate synthase: A4E84_07320.
Step 3: 3-Dehydroquinate => 3-Dehydroshikimate. 3-Dehydroquinate <=> 3-Dehydroshikimate + H2O (R03084, EC 4.2.1.10). Catalysed by 3-dehydroquinate dehydratase II: A4E84_10020.
Step 4: 3-Dehydroshikimate => Shikimate. Reaction R02413. No gene is listed for this step.
Step 5: Shikimate => Shikimate 3-phosphate. ATP + Shikimate <=> ADP + Shikimate 3-phosphate (R02412, EC 2.7.1.71). Catalysed by shikimate kinase: A4E84_07325.
Step 6: Shikimate 3-phosphate => 5-O-(1-Carboxyvinyl)-3-phosphoshikimate. Phosphoenolpyruvate + Shikimate 3-phosphate <=> Orthophosphate + 5-O-(1-Carboxyvinyl)-3-phosphoshikimate (R03460, EC 2.5.1.19). Catalysed by 3-phosphoshikimate 1-carboxyvinyltransferase: A4E84_26760.
Step 7: 5-O-(1-Carboxyvinyl)-3-phosphoshikimate => Chorismate. 5-O-(1-Carboxyvinyl)-3-phosphoshikimate <=> Chorismate + Orthophosphate (R01714, EC 4.2.3.5). Catalysed by chorismate synthase: A4E84_07330.

Reaction sequence 16
Step 1: Chorismate <=> Prephenate (R01715, EC 5.4.99.5). Catalysed by chorismate mutase: A4E84_10425; chorismate mutase: A4E84_05580, A4E84_24695; chorismate mutase: A4E84_08875.
Step 2: Prephenate => Phenylpyruvate. Prephenate <=> Phenylpyruvate + H2O + CO2 (R01373, EC 4.2.1.51). Catalysed by prephenate dehydratase: A4E84_19710.
Step 3: Phenylpyruvate => L-Phenylalanine. L-Phenylalanine + 2-Oxoglutarate <=> Phenylpyruvate + L-Glutamate (R00694, EC 2.6.1.1, 2.6.1.9). Catalysed by aspartate aminotransferase: A4E84_24115; histidinol-phosphate aminotransferase: A4E84_09380, A4E84_10600, A4E84_19800, A4E84_32760.

Reaction sequence 17
Step 1: Chorismate => Prephenate. Reaction R01715 (A4E84_10425, A4E84_05580, A4E84_24695, A4E84_08875), as in step 1 of reaction sequence 16.
Step 2: Prephenate => 3-(4-Hydroxyphenyl)pyruvate. Prephenate + NAD+ <=> 3-(4-Hydroxyphenyl)pyruvate + CO2 + NADH + H+ (R01728, EC 1.3.1.12). Catalysed by prephenate dehydrogenase: A4E84_08870.
Step 3: 3-(4-Hydroxyphenyl)pyruvate => L-Tyrosine. L-Tyrosine + 2-Oxoglutarate <=> 3-(4-Hydroxyphenyl)pyruvate + L-Glutamate (R00734, EC 2.6.1.1, 2.6.1.9). Catalysed by aspartate aminotransferase: A4E84_24115; histidinol-phosphate aminotransferase: A4E84_09380, A4E84_10600, A4E84_19800, A4E84_32760.

Reaction sequence 18 (genes listed for only part of it)
Step 1: Pyruvate => (R)-2-Methylmalate. Reaction R07399. No gene is listed for this step.
Step 2: (R)-2-Methylmalate => 2-Methylmaleate. (R)-2-Methylmalate <=> 2-Methylmaleate + H2O (R03896, EC 4.2.1.35). Catalysed by 3-isopropylmalate/(R)-2-methylmalate dehydratase large subunit: A4E84_28450; 3-isopropylmalate/(R)-2-methylmalate dehydratase small subunit: A4E84_28455.
Step 3: 2-Methylmaleate => D-erythro-3-Methylmalate. 2-Methylmaleate + H2O <=> D-erythro-3-Methylmalate (R03898, EC 4.2.1.35). Catalysed by 3-isopropylmalate/(R)-2-methylmalate dehydratase large subunit: A4E84_28450; 3-isopropylmalate/(R)-2-methylmalate dehydratase small subunit: A4E84_28455.
Step 4: D-erythro-3-Methylmalate => 2-Oxobutanoate. 2-Oxobutanoate + CO2 + NADH + H+ <=> D-erythro-3-Methylmalate + NAD+ (R00994, EC 1.1.1.85). Catalysed by 3-isopropylmalate dehydrogenase: A4E84_28265.

Reaction sequence 19 (genes listed for only part of it)
Step 1: D-Ribulose 5-phosphate + Formaldehyde <=> D-arabino-Hex-3-ulose 6-phosphate. Reaction R05338. No gene is listed for this step.
Step 2: D-arabino-Hex-3-ulose 6-phosphate <=> D-Fructose 6-phosphate. Reaction R05339. No gene is listed for this step.
Step 3: D-Fructose 6-phosphate <=> D-Fructose 1,6-bisphosphate. ATP + D-Fructose 6-phosphate <=> ADP + D-Fructose 1,6-bisphosphate (R00756, EC 2.7.1.11). Catalysed by ATP-dependent phosphofructokinase / diphosphate-dependent phosphofructokinase: A4E84_03000, A4E84_05960, A4E84_10940, A4E84_27680.
Step 4: D-Fructose 1,6-bisphosphate <=> D-Glyceraldehyde 3-phosphate. D-Fructose 1,6-bisphosphate <=> Glycerone phosphate + D-Glyceraldehyde 3-phosphate (R01068, EC 4.1.2.13). Catalysed by fructose-bisphosphate aldolase, class II: A4E84_04620, A4E84_21805; fructose-bisphosphate aldolase, class I: A4E84_02990.

Further reactions
* L-Threonine => 2-Oxobutanoate. L-Threonine <=> 2-Oxobutanoate + Ammonia (R00996, EC 4.3.1.19). Catalysed by threonine dehydratase: A4E84_02365, A4E84_25560.
* L-Methionine => S-Adenosyl-L-methionine. Orthophosphate + Diphosphate + S-Adenosyl-L-methionine <=> ATP + L-Methionine + H2O (R00177, EC 2.5.1.6). Catalysed by S-adenosylmethionine synthetase: A4E84_07230.
* S-Adenosyl-L-homocysteine => S-Ribosyl-L-homocysteine. S-Adenosyl-L-homocysteine + H2O <=> S-Ribosyl-L-homocysteine + Adenine (R00194, EC 3.2.2.9). Catalysed by adenosylhomocysteine nucleosidase: A4E84_39665.
* L-Arginine => L-Ornithine + Urea. L-Arginine + H2O <=> L-Ornithine + Urea (R00551, EC 3.5.3.1). Catalysed by arginase: A4E84_34625.
* L-Arogenate => L-Phenylalanine. L-Arogenate <=> L-Phenylalanine + H2O + CO2 (R00691, EC 4.2.1.51). Catalysed by prephenate dehydratase: A4E84_19710.
* O-Acetyl-L-serine + Hydrogen sulfide => L-Cysteine. O-Acetyl-L-serine + Hydrogen sulfide <=> L-Cysteine + Acetate (R00897, EC 2.5.1.47). Catalysed by cysteine synthase: A4E84_04560.
* D-Ribose 5-phosphate => 5-Phospho-alpha-D-ribose 1-diphosphate. ATP + D-Ribose 5-phosphate <=> AMP + 5-Phospho-alpha-D-ribose 1-diphosphate (R01049, EC 2.7.6.1). Catalysed by ribose-phosphate pyrophosphokinase: A4E84_16425.
* N6-(L-1,3-Dicarboxypropyl)-L-lysine => L-Lysine. N6-(L-1,3-Dicarboxypropyl)-L-lysine + NAD+ + H2O <=> L-Lysine + 2-Oxoglutarate + NADH + H+ (R00715, EC 1.5.1.7). Catalysed by saccharopine dehydrogenase (NAD+, L-lysine forming): A4E84_34035.
* L-Aspartate 4-semialdehyde => L-2,4-Diaminobutanoate. L-Glutamate + L-Aspartate 4-semialdehyde <=> 2-Oxoglutarate + L-2,4-Diaminobutanoate (R06977, EC 2.6.1.76). Catalysed by diaminobutyrate-2-oxoglutarate transaminase: A4E84_09410, A4E84_29615, A4E84_36770.
* 3-Methyl-2-oxobutanoic acid => alpha-Isopropylmalate. alpha-Isopropylmalate + CoA <=> Acetyl-CoA + 3-Methyl-2-oxobutanoic acid + H2O (R01213, EC 2.3.3.13). Catalysed by 2-isopropylmalate synthase: A4E84_13240, A4E84_28305.
* alpha-Isopropylmalate => (2R,3S)-3-Isopropylmalate. (2R,3S)-3-Isopropylmalate <=> alpha-Isopropylmalate (R10170, EC 4.2.1.33). Catalysed by 3-isopropylmalate/(R)-2-methylmalate dehydratase large subunit: A4E84_28450; 3-isopropylmalate/(R)-2-methylmalate dehydratase small subunit: A4E84_28455.
* (2R,3S)-3-Isopropylmalate => 4-Methyl-2-oxopentanoate. (2R,3S)-3-Isopropylmalate + NAD+ <=> 4-Methyl-2-oxopentanoate + CO2 + NADH + H+ (R10052, EC 1.1.1.85). Catalysed by 3-isopropylmalate dehydrogenase: A4E84_28265.
* L-Aspartate <=> Oxaloacetate. L-Aspartate + 2-Oxoglutarate <=> Oxaloacetate + L-Glutamate (R00355, EC 2.6.1.1). Catalysed by aspartate aminotransferase: A4E84_24115.
* L-Glutamate => L-Glutamine. ATP + L-Glutamate + Ammonia <=> ADP + Orthophosphate + L-Glutamine (R00253, EC 6.3.1.2). Catalysed by glutamine synthetase: A4E84_08030, A4E84_11380, A4E84_11450, A4E84_11585, A4E84_37240.
* L-Glutamine => L-Glutamate. 2 L-Glutamate + NADP+ <=> L-Glutamine + 2-Oxoglutarate + NADPH + H+ (R00114, EC 1.4.1.13). Catalysed by glutamate synthase (NADPH) large chain: A4E84_10480; glutamate synthase (NADPH) small chain: gltD (A4E84_10130), gltD (A4E84_10475).
* L-Threonine <=> Glycine. L-Threonine <=> Glycine + Acetaldehyde (R00751, EC 4.1.2.48). Catalysed by threonine aldolase: A4E84_05095, A4E84_35440.
* Glycine <=> L-Serine. 5,10-Methylenetetrahydrofolate + Glycine + H2O <=> Tetrahydrofolate + L-Serine (R00945, EC 2.1.2.1). Catalysed by glycine hydroxymethyltransferase: A4E84_25030, A4E84_27390, A4E84_27970, A4E84_39345.
* L-Serine => Pyruvate. L-Serine <=> Pyruvate + Ammonia (R00220, EC 4.3.1.17, 4.3.1.19). Catalysed by L-serine dehydratase: A4E84_27965, A4E84_39385; threonine dehydratase: A4E84_02365, A4E84_25560.
* 2-Oxoglutarate <=> L-Glutamate. L-Alanine + 2-Oxoglutarate <=> Pyruvate + L-Glutamate (R00258, EC 2.6.1.2). Catalysed by alanine-synthesizing transaminase: A4E84_25710, A4E84_32235.
* (S)-1-Pyrroline-5-carboxylate => L-Proline. L-Proline + NAD+ <=> (S)-1-Pyrroline-5-carboxylate + NADH + H+ (R01248, EC 1.5.1.2). Catalysed by pyrroline-5-carboxylate reductase: A4E84_22985.
* O-Phospho-L-serine => L-Cysteine. O-Phospho-L-serine + Hydrogen sulfide <=> L-Cysteine + Orthophosphate (R07274, EC 2.5.1.47). Catalysed by cysteine synthase: A4E84_04560.
* O-Acetyl-L-serine => S-Sulfo-L-cysteine. O-Acetyl-L-serine + Thiosulfate <=> S-Sulfo-L-cysteine + Acetate (R03132, EC 2.5.1.144). Catalysed by S-sulfo-L-cysteine synthase (O-acetyl-L-serine-dependent): A4E84_30675.
* L-Histidinol => L-Histidine. L-Histidinol + 2 NAD+ + H2O <=> L-Histidine + 2 NADH + 2 H+ (R01158, EC 1.1.1.23). Catalysed by histidinol dehydrogenase: A4E84_10605.
* L-Leucine <=> 4-Methyl-2-oxopentanoate. L-Leucine + 2-Oxoglutarate <=> 4-Methyl-2-oxopentanoate + L-Glutamate (R01090, EC 2.6.1.42). Catalysed by branched-chain amino acid aminotransferase: A4E84_07635, A4E84_28270.

Name of this pathway: Biosynthesis of amino acids - Streptomyces qaidamensis
KEGG pathway stsi01230
Class: Pathway map

This map presents a modular architecture of the biosynthesis pathways of twenty amino acids, which may be viewed as consisting of the core part and its extensions. The core part is the KEGG module for conversion of three-carbon compounds from glyceraldehyde-3P to pyruvate, together with the pathways around serine and glycine. This KEGG module is the most conserved one in the KEGG MODULE database and is found in almost all the completely sequenced genomes. The extensions are the pathways containing the reaction modules RM001, RM033, RM032, and RM002 for biosynthesis of branched-chain amino acids (left) and basic amino acids (bottom), and the pathways for biosynthesis of histidine and aromatic amino acids (top right). It is interesting to note that the so-called essential amino acids that cannot be synthesized in human and other organisms generally appear in these extensions. Furthermore, the bottom extension of basic amino acids appears to be most divergent containing multiple pathways for lysine biosynthesis and multiple gene sets for arginine biosynthesis.

Modules complete in this genome
* Valine/isoleucine biosynthesis, pyruvate => valine / 2-oxobutanoate => isoleucine (M00019)
* Serine biosynthesis, glycerate-3P => serine (M00020)
* Tryptophan biosynthesis, chorismate => tryptophan (M00023)
* Histidine biosynthesis, PRPP => histidine (M00026)
* Ornithine biosynthesis, glutamate => ornithine (M00028)
* Ectoine biosynthesis, aspartate => ectoine (M00033)
* Cysteine biosynthesis, homocysteine + serine => cysteine (M00338)
* Citrate cycle, first carbon oxidation, oxaloacetate => 2-oxoglutarate (M00010)
* Glycolysis, core module involving three-carbon compounds (M00002)
* PRPP biosynthesis, ribose-5P => PRPP (M00005)
* Pentose phosphate pathway, non-oxidative phase, fructose-6P => ribose-5P (M00007)
* Proline biosynthesis, glutamate => proline (M00015)
* Lysine biosynthesis, succinyl-DAP pathway, aspartate => lysine (M00016)
* Threonine biosynthesis, aspartate => homoserine => threonine (M00018)
* Isoleucine biosynthesis, threonine => 2-oxobutanoate => isoleucine (M00570)
* Leucine biosynthesis, 2-oxoisovalerate => 2-oxoisocaproate (M00432)
* Arginine biosynthesis, ornithine => arginine (M00844)
